Purine synthesis in Lachnoclostridium sp YL32
Subsystem of AGORA2 Lachnoclostridium sp YL32, a genome-scale metabolic model of Lachnoclostridium sp YL32, version 2.01. It holds 11 reactions and 11 genes.
Reactions are grouped by the subsystem they have in other AGORA2 strains.

1. adenylsuccinate lyase (ADSL1r), EC 4.3.2.2
   N6-(1,2-Dicarboxyethyl)-AMP ⇌ AMP + Fumarate  (cytoplasm)
   Genes: A4V08_RS35775

2. adenylosuccinate lyase (ADSL2r), EC 4.3.2.2
   (S)-2-[5-Amino-1-(5-phospho-D-ribosyl)imidazole-4-carboxamido]succinate ⇌ 5-Amino-1-(5-Phospho-D-ribosyl)imidazole-4-carboxamide + Fumarate  (cytoplasm)
   Genes: A4V08_RS35775

3. Phosphoribosylaminoimidazolecarboxamide Formyltransferase (AICART), EC 2.1.2.3
   10-Formyltetrahydrofolate + 5-Amino-1-(5-Phospho-D-ribosyl)imidazole-4-carboxamide ⇌ 5-Formamido-1-(5-phospho-D-ribosyl)imidazole-4-carboxamide + 5,6,7,8-Tetrahydrofolate  (cytoplasm)
   Genes: A4V08_RS03235 and A4V08_RS03235

4. IMP Cyclohydrolase (IMPC), EC 2.1.2.3, 3.5.4.10
   H2O + IMP ⇌ 5-Formamido-1-(5-phospho-D-ribosyl)imidazole-4-carboxamide  (cytoplasm)
   Genes: A4V08_RS03235 and A4V08_RS03235

5. Glutamine Phosphoribosyldiphosphate Amidotransferase (GLUPRT), EC 2.4.2.14
   L-glutamine + H2O + 5-Phospho-alpha-D-ribose 1-diphosphate → L-glutamate + Diphosphate + 5-Phospho-beta-D-ribosylamine  (cytoplasm)
   Genes: A4V08_RS35505 or A4V08_RS35770

6. phosphoribosylglycinamide synthetase (PRAGS), EC 6.3.4.13
   ATP + Glycine + 5-Phospho-beta-D-ribosylamine → ADP + N1-(5-Phospho-D-ribosyl)glycinamide + H+ + phosphate  (cytoplasm)
   Genes: A4V08_RS32275

7. phosphoribosylglycinamide formyltransferase, irreversible (GARFTi), EC 2.1.2.2
   10-Formyltetrahydrofolate + N1-(5-Phospho-D-ribosyl)glycinamide → N2-Formyl-N1-(5-phospho-D-ribosyl)glycinamide + H+ + 5,6,7,8-Tetrahydrofolate  (cytoplasm)
   Genes: A4V08_RS32270 or A4V08_RS16955

8. Phosphoribosylformylglycinamidine Synthase (PRFGS), EC 6.3.5.3
   ATP + N2-Formyl-N1-(5-phospho-D-ribosyl)glycinamide + L-glutamine + H2O → ADP + 2-(Formamido)-N1-(5-phospho-D-ribosyl)acetamidine + L-glutamate + H+ + phosphate  (cytoplasm)
   Genes: A4V08_RS35345 and A4V08_RS35345 and unknown gene

9. phosphoribosylaminoimidazole synthase (PRAIS), EC 6.3.3.1
   ATP + 2-(Formamido)-N1-(5-phospho-D-ribosyl)acetamidine → ADP + 5-amino-1-(5-phospho-D-ribosyl)imidazole + 2 H+ + phosphate  (cytoplasm)
   Genes: A4V08_RS32265

10. Phosphoribosylaminoimidazole carboxylase (AIRC4), EC 4.1.1.21
   5-amino-1-(5-phospho-D-ribosyl)imidazole + ATP + Bicarbonate → 5-amino-1-(5-phospho-D-ribosyl)imidazole-4-carboxylate + ADP + H+ + phosphate  (cytoplasm)
   Genes: unknown gene and A4V08_RS32260

11. phosphoribosylaminoimidazolesuccinocarboxamide synthase (PRASCSi), EC 6.3.2.6
   5-amino-1-(5-phospho-D-ribosyl)imidazole-4-carboxylate + L-aspartate + ATP → (S)-2-[5-Amino-1-(5-phospho-D-ribosyl)imidazole-4-carboxamido]succinate + ADP + H+ + phosphate  (cytoplasm)
   Genes: A4V08_RS35765